Organism: Mus musculus
Category: Metabolite Pathway / Metabolic
Propagated by homology from SMP0033716

Description
A triglyceride (TG, triacylglycerol, TAG, or triacylglyceride) is an ester derived from glycerol and three fatty acids. Triglycerides are the main constituents of body fat in humans and other animals, as well as vegetable fat. They are also present in the blood to enable the bidirectional transference of adipose fat and blood glucose from the liver, and are a major component of human skin oils (Wikipedia). De novo biosynthesis of triglycerides is also known as the phosphatidic acid pathway, and it is mainly associated with the liver and adipose tissue. All membrane-localized enzymes are coloured dark green in the image. First, dihydroxyacetone phosphate (or glycerone phosphate) from glycolysis is used by the cytosolic enzyme glycerol-3-phosphate dehydrogenase [NAD(+)] to synthesize sn-glycerol 3-phosphate. Second, the mitochondrial outer membrane enzyme glycerol-3-phosphate acyltransferase esterifies an acyl-group to the sn-1 position of sn-glycerol 3-phosphate to form 1-acyl-sn-glycerol 3-phosphate (lysophosphatidic acid or LPA). The next three steps are localized to the endoplasmic reticulum membrane. The enzyme 1-acyl-sn-glycerol-3-phosphate acyltransferase converts LPA into phosphatidic acid (1,2-diacyl-sn-glycerol 3-phosphate) by esterifying an acyl-group to the sn-2 position of the glycerol backbone. Next, magnesium-dependent phosphatidate phosphatase catalyzes the conversion of phosphatidic acid into diacylglycerol. Last, the enzyme diacylglycerol O-acyltransferase synthesizes triacylglycerol from diacylglycerol and a fatty acyl-CoA.

Proteins
Diacylglycerol O-acyltransferase 1 (Dgat1, Q9Z2A7); Glycerol-3-phosphate acyltransferase 1, mitochondrial (Gpam, Q61586); Phosphatidate phosphatase LPIN1 (Lpin1, Q91ZP3); 1-acyl-sn-glycerol-3-phosphate acyltransferase beta (Agpat2, Q8K3K7); Glycerol-3-phosphate dehydrogenase [NAD(+)], cytoplasmic (Gpd1, P13707)

Metabolites
Anteisopentacosanoyl-CoA; Coenzyme A; DG(20:0/17:0/0:0); Dihydroxyacetone phosphate; Eicosanoyl-CoA; Glycerol 3-phosphate; Heptadecanoyl-CoA; Hydrogen Ion; LPA(20:0/0:0); NAD; NADH; PA(20:0/17:0); Phosphate; TG(20:0/17:0/a-25:0); Water

Steps
1. NADH + Dihydroxyacetone phosphate + Hydrogen Ion => NAD + Glycerol 3-phosphate; enzyme: Glycerol-3-phosphate dehydrogenase [NAD(+)], cytoplasmic (Gpd1)
2. Eicosanoyl-CoA + Glycerol 3-phosphate => Coenzyme A + LPA(20:0/0:0); enzyme: Glycerol-3-phosphate acyltransferase 1, mitochondrial (Gpam)
3. Transport: LPA(20:0/0:0) [Mitochondrial Outer Membrane] => LPA(20:0/0:0) [Endoplasmic Reticulum Membrane]
4. LPA(20:0/0:0) + Heptadecanoyl-CoA => Coenzyme A + PA(20:0/17:0); enzyme: 1-acyl-sn-glycerol-3-phosphate acyltransferase beta (Agpat2)
5. PA(20:0/17:0) + Water => DG(20:0/17:0/0:0) + Phosphate; enzyme: Phosphatidate phosphatase LPIN1 (Lpin1)
6. DG(20:0/17:0/0:0) + Anteisopentacosanoyl-CoA => TG(20:0/17:0/a-25:0) + Coenzyme A; enzyme: Diacylglycerol O-acyltransferase 1 (Dgat1)

Linked pathways
Glycolysis via Dihydroxyacetone phosphate

References
PMID 8944226, PMID 3027100, PMID 3755721, PMID 3015943, PMID 11792863, PMID 11138012, PMID 16141072

Pathway: De Novo Triacylglycerol Biosynthesis TG(20:0/17:0/a-25:0) (SMP0101863, PW102903)